# Amino sugar and nucleotide sugar metabolism - Gordonia sp. JH63
KEGG pathway goj00520
Organism: Gordonia sp. JH63 (Prokaryotes > Bacteria > Actinomycetota > Gordonia)
Genes are placed on KEGG's reference pathway by orthology. The organism may not use every step.
Class: Metabolism > Glycan biosynthesis and metabolism

[UDP-MurNAc biosynthesis, Fru-6P => UDP-MurNAc (module M00995, complete in this genome)]
(1) D-Fructose 6-phosphate => D-Glucosamine 6-phosphate. L-Glutamine + D-Fructose 6-phosphate <=> L-Glutamate + D-Glucosamine 6-phosphate (R00768, EC 2.6.1.16). Catalysed by glutamine---fructose-6-phosphate transaminase (isomerizing): glmS (GR168_07885).
(2) D-Glucosamine 6-phosphate <=> alpha-D-Glucosamine 1-phosphate. alpha-D-Glucosamine 1-phosphate <=> D-Glucosamine 6-phosphate (R02060, EC 5.4.2.10). Catalysed by phosphoglucosamine mutase: GR168_07855.
(3) alpha-D-Glucosamine 1-phosphate => N-Acetyl-alpha-D-glucosamine 1-phosphate. Acetyl-CoA + alpha-D-Glucosamine 1-phosphate <=> CoA + N-Acetyl-alpha-D-glucosamine 1-phosphate (R05332, EC 2.3.1.157). Catalysed by bifunctional UDP-N-acetylglucosamine pyrophosphorylase / glucosamine-1-phosphate N-acetyltransferase: glmU (GR168_07140).
(4) N-Acetyl-alpha-D-glucosamine 1-phosphate => UDP-N-acetyl-alpha-D-glucosamine. UTP + N-Acetyl-alpha-D-glucosamine 1-phosphate <=> Diphosphate + UDP-N-acetyl-alpha-D-glucosamine (R00416, EC 2.7.7.23). Catalysed by bifunctional UDP-N-acetylglucosamine pyrophosphorylase / glucosamine-1-phosphate N-acetyltransferase: glmU.
(5) UDP-N-acetyl-alpha-D-glucosamine => UDP-N-acetyl-3-(1-carboxyvinyl)-D-glucosamine. Phosphoenolpyruvate + UDP-N-acetyl-alpha-D-glucosamine <=> UDP-N-acetyl-3-(1-carboxyvinyl)-D-glucosamine + Orthophosphate (R00660, EC 2.5.1.7). Catalysed by UDP-N-acetylglucosamine 1-carboxyvinyltransferase: murA (GR168_09095).
(6) UDP-N-acetyl-3-(1-carboxyvinyl)-D-glucosamine => UDP-N-acetylmuramate. UDP-N-acetylmuramate + NAD+ <=> UDP-N-acetyl-3-(1-carboxyvinyl)-D-glucosamine + NADH + H+ (R03191, EC 1.3.1.98). Catalysed by UDP-N-acetylmuramate dehydrogenase: GR168_03625. Alternatively: UDP-N-acetylmuramate + NADP+ <=> UDP-N-acetyl-3-(1-carboxyvinyl)-D-glucosamine + NADPH + H+ (R03192, EC 1.3.1.98). Catalysed by UDP-N-acetylmuramate dehydrogenase: GR168_03625.

[UDP-Glc biosynthesis, Glc => UDP-Glc (module M00549, complete in this genome)]
(1) alpha-D-Glucose => alpha-D-Glucose 6-phosphate. ATP + alpha-D-Glucose <=> ADP + alpha-D-Glucose 6-phosphate (R01786, EC 2.7.1.2). Catalysed by glucokinase: GR168_14605. Alternatively: Polyphosphate + alpha-D-Glucose <=> Polyphosphate + alpha-D-Glucose 6-phosphate (R02189, EC 2.7.1.63). Catalysed by polyphosphate glucokinase: GR168_10605.
(2) alpha-D-Glucose 6-phosphate <=> D-Glucose 1-phosphate. D-Glucose 1-phosphate <=> alpha-D-Glucose 6-phosphate (R00959, EC 5.4.2.2). Catalysed by phosphoglucomutase: GR168_16530.
(3) D-Glucose 1-phosphate <=> UDP-glucose. UTP + D-Glucose 1-phosphate <=> Diphosphate + UDP-glucose (R00289, EC 2.7.7.9). Catalysed by UTP--glucose-1-phosphate uridylyltransferase: GR168_06695.

[GDP-Man biosynthesis, Fru-6P => GDP-Man (module M01000, complete in this genome)]
(1) D-Fructose 6-phosphate <=> D-Mannose 6-phosphate. D-Mannose 6-phosphate <=> D-Fructose 6-phosphate (R00772, EC 5.3.1.8). Catalysed by mannose-6-phosphate isomerase: manA (GR168_15900).
(2) D-Mannose 6-phosphate <=> D-Mannose 1-phosphate (R01818, EC 5.4.2.8). Catalysed by phosphomannomutase: GR168_11860.
(3) D-Mannose 1-phosphate <=> GDP-mannose. GTP + D-Mannose 1-phosphate <=> Diphosphate + GDP-mannose (R00885, EC 2.7.7.13). Catalysed by mannose-1-phosphate guanylyltransferase: GR168_08715.

[UDP-Galf biosynthesis, UDP-Glc => UDP-Galf (module M01004, complete in this genome)]
(1) UDP-glucose <=> UDP-alpha-D-galactose (R00291, EC 5.1.3.2). Catalysed by UDP-glucose 4-epimerase: galE (GR168_02880), GR168_04665.
(2) UDP-alpha-D-galactose <=> UDP-alpha-D-galactofuranose (R00505, EC 5.4.99.9). Catalysed by UDP-galactopyranose mutase: glf (GR168_01450).

[Further reactions]
- UDP-glucose => UDP-glucuronate. UDP-glucose + H2O + 2 NAD+ <=> UDP-glucuronate + 2 NADH + 2 H+ (R00286, EC 1.1.1.22). Catalysed by UDPglucose 6-dehydrogenase: GR168_20460.
- Chitobiose => N-Acetyl-D-glucosamine. Chitobiose + H2O <=> 2 N-Acetyl-D-glucosamine (R00022, EC 3.2.1.52). Catalysed by beta-N-acetylhexosaminidase: GR168_20855.
- alpha-D-Glucose 6-phosphate <=> beta-D-Fructose 6-phosphate (R02740, EC 5.3.1.9). Catalysed by glucose-6-phosphate isomerase: GR168_06320.
- alpha-D-Glucose 6-phosphate <=> D-Fructose 6-phosphate (R13199, EC 5.3.1.9). Catalysed by glucose-6-phosphate isomerase: GR168_06320.
- D-Glucose 1-phosphate <=> ADP-glucose. ATP + D-Glucose 1-phosphate <=> Diphosphate + ADP-glucose (R00948, EC 2.7.7.27). Catalysed by glucose-1-phosphate adenylyltransferase: GR168_11855, glgC (GR168_15940).
- D-Glucose 1-phosphate <=> CDP-glucose. CTP + D-Glucose 1-phosphate <=> Diphosphate + CDP-glucose (R00956, EC 2.7.7.33). Catalysed by glucose-1-phosphate cytidylyltransferase: rfbF (GR168_00720).
- D-Glucose 1-phosphate => dTDP-glucose. dTTP + D-Glucose 1-phosphate <=> Diphosphate + dTDP-glucose (R02328, EC 2.7.7.24). Catalysed by glucose-1-phosphate thymidylyltransferase: rfbA (GR168_02890).
- UDP-L-arabinose <=> UDP-L-arabinofuranose (R09009, EC 5.4.99.9). Catalysed by UDP-galactopyranose mutase: glf.
- D-Fructose => D-Fructose 6-phosphate. ATP + D-Fructose <=> ADP + D-Fructose 6-phosphate (R00760, EC 2.7.1.4). Catalysed by fructokinase: GR168_06015.

[Modules complete in this genome]
- UDP-Glc biosynthesis, Glc => UDP-Glc (M00549)
- UDP-GlcNAc biosynthesis, prokaryotes, Fru-6P => UDP-GlcNAc (M00909)
- UDP-MurNAc biosynthesis, Fru-6P => UDP-MurNAc (M00995)
- UDP-Galf biosynthesis, UDP-Glc => UDP-Galf (M01004)
- GDP-Man biosynthesis, Fru-6P => GDP-Man (M01000)
